Methanobacterium_formicicum_DSM_3637 (FreilichLab/Supplementary_methanogenesis): Cysteine and methionine metabolism
Organism: Methanobacterium formicicum DSM 3637
14 reactions and 12 genes.
The model file names no subsystems; reactions are grouped by the subsystem or pathway that their identifiers have in BiGG, VMH, KEGG or MetaCyc, so a group may be only a fragment of its pathway.

1. 2-keto-4-methylthiobutyrate transamination (rxn05108_c0), EC 2.6.1.5, 2.6.1.57
   4-methylthio 2-oxobutyrate + L-Glutamate -> L-Methionine + 2-Oxoglutarate  (cytosol)
   Genes: MMP1527

2. L-methionine:oxidized-thioredoxin S-oxidoreductase (rxn06077_c0), EC 1.8.4.13, 1.8.4.14
   L-Methionine + H2O + trdox <-> trdrd + L-Methionine S-oxide  (cytosol)
   Genes: MMP0848

3. O-Acetyl-L-homoserine acetate-lyase (adding methanethiol) (rxn06078_c0)
   H2S2O3 + trdrd + O-Acetyl-L-homoserine -> Homocysteine + Sulfite + Acetate + trdox  (cytosol)
   Genes: MMP0012

4. S-Adenosyl-L-homocysteine hydrolase (rxn00141_c0), EC 3.3.1.1
   S-Adenosyl-homocysteine + H2O <-> Homocysteine + Adenosine  (cytosol)
   Genes: MMP0920

5. 5-Methyltetrahydropteroyltri-L-glutamate:L-homocysteine (rxn03052_c0), EC 2.1.1.14
   Homocysteine + 5-Methyltetrahydropteroyltri-L-glutamate <-> L-Methionine + Tetrahydropteroyltri-L-glutamate  (cytosol)
   Genes: MMP0401

6. ATP:L-methione S-adenosyltransferase (rxn00126_c0), EC 2.5.1.6
   ATP + L-Methionine + H2O -> Phosphate + S-Adenosyl-L-methionine + PPi  (cytosol)
   Genes: MMP1640

7. S-Adenosyl-L-methionine carboxy-lyase (rxn00127_c0), EC 4.1.1.50
   H+ + S-Adenosyl-L-methionine -> CO2 + S-Adenosylmethioninamine  (cytosol)
   Genes: MMP1583

8. S-Adenosylmethioninamine:putrescine 3-aminopropyltransferase (rxn01406_c0), EC 2.5.1.16
   Putrescine + S-Adenosylmethioninamine -> H+ + Spermidine + 5-Methylthioadenosine  (cytosol)
   Genes: MMP1584

9. 5'-Methylthioadenosine:orthophosphate (rxn01022_c0), EC 2.4.2.28
   Phosphate + H+ + 5-Methylthioadenosine <-> Adenine + methylthioribose-1-phosphate  (cytosol)
   Genes: MMP0185

10. 5-Methylthio-5-deoxy-D-ribose-1-phosphate ketol-isomerase (rxn03057_c0), EC 5.3.1.23
   methylthioribose-1-phosphate <-> methylthioribulose-1-phosphate  (cytosol)
   Genes: MMP1618

11. S-Methyl-5-thio-D-ribulose-1-phosphate hydro-lyase (rxn05104_c0), EC 4.2.1.109
   methylthioribulose-1-phosphate -> 2,3-diketo5-methylthio-1-phosphopentane + H2O  (cytosol)
   Genes: MMP1187

12. O-Succinyl-L-homoserine succinate-lyase (adding cysteine) (rxn05957_c0), EC 2.5.1.-, 2.5.1.48
   O-Succinyl-L-homoserine + H2S -> Homocysteine + H+ + Succinate  (cytosol)
   Genes: MMP0012

13. O-Acetyl-L-homoserine acetate-lyase (adding methanethiol) (rxn00952_c0), EC 2.5.1.49, 4.2.99.10
   H2S + O-Acetyl-L-homoserine -> Homocysteine + H+ + Acetate  (cytosol)
   Genes: MMP0012

14. (R)-2-hydroxyacid:NAD+ oxidoreductase (rxn04934_c0), EC 1.1.1.272, 1.1.1.337
   NAD + (2R)-3-Sulfolactate <-> H+ + NADH + 3-Sulfopyruvate  (cytosol)
   Genes: MMP1133